EMBL GEMs Anaerobacillus macyae DSM 16346: genome-scale metabolic model of Anaerobacillus macyae DSM 16346
Built automatically with CarveMe from the RefSeq genome (Machado et al. 2018, PMID 30192979).

The model has 1582 reactions, 1119 metabolites and 915 genes. Metabolites by compartment: cytosol 773, extracellular space 181, periplasm 165.
The model file names no subsystems; reactions are grouped by the subsystem or pathway that their identifiers have in BiGG, VMH, KEGG or MetaCyc, so a group may be only a fragment of its pathway.

Subsystems (reactions, genes):
- Exchange and demand reactions: 180, 0
- Cell Envelope Biosynthesis: 115, 47
- Transport, Inner Membrane: 111, 47
- Cofactor and Prosthetic Group Biosynthesis: 95, 100
- Transport: 92, 114
- Nucleotide Salvage Pathway: 90, 57
- Alternate Carbon Metabolism: 79, 77
- Glycerophospholipid metabolism: 77, 13
- Transport, Outer Membrane Porin: 72, 2
- Transport, extracellular: 43, 41
- Membrane Lipid Metabolism: 41, 23
- Arginine and proline metabolism: 32, 33
- Amino acids and related molecules: 25, 21
- Methionine Metabolism: 22, 14
- Inorganic Ion Transport and Metabolism: 22, 10
- Valine, leucine, and isoleucine metabolism: 19, 17
- Glycolysis / Gluconeogenesis: 19, 32
- Purine and Pyrimidine Biosynthesis: 18, 19
- Reactions with no subsystem: 18, 17
- Tyrosine, Tryptophan, and Phenylalanine Metabolism: 18, 21
- Oxidative Phosphorylation: 14, 21
- Transport, Outer Membrane: 13, 2
- Nucleotides and nucleic acids: 13, 8
- Murein Recycling: 13, 8
- Threonine and Lysine Metabolism: 13, 19
- Cysteine Metabolism: 12, 16
- Carbohydrates and related molecules: 12, 11
- Glycine and Serine Metabolism: 11, 14
- Pentose phosphate pathway: 11, 13
- Murein Biosynthesis: 11, 7
- Citric Acid Cycle: 10, 16
- Aromatic Compound degradation: 9, 4
- Folate Metabolism: 9, 13
- Histidine metabolism: 9, 10
- Membrane Metabolism: 9, 1
- Phosphate and sulfur: 8, 3
- Lipids: 7, 13
- Pyruvate metabolism: 7, 9
- Alanine and Aspartate Metabolism: 7, 9
- Valine, leucine and isoleucine degradation: 7, 9
- 4 hydroxyphenylacetate catabolism: 6, 3
- Aromatic Compounds Degradation, B Ketoadipate pathway: 6, 1
- Galactose metabolism: 6, 3
- Methylglyoxal Metabolism: 6, 10
- Anaplerotic Reactions: 6, 8
- Vitamins and Cofactor Biosynthesis: 5, 3
- Butanoate metabolism: 5, 5
- Purine metabolism: 5, 5
- Lysine metabolism: 5, 4
- Membrane bioenergetics: 5, 12
- Glutamate metabolism: 5, 6
- Nitrogen metabolism: 5, 1
- Nucleotide Metabolism: 4, 4
- Pyrimidine metabolism: 4, 4
- Fatty Acid Metabolism: 4, 0
- Fatty acid synthesis: 4, 6
- Glyoxylate and dicarboxylate metabolism: 4, 7
- Central Metabolism: 4, 9
- NAD Metabolism: 4, 4
- Aromatic Acid Breakdown: 3, 2
- Fatty Acid Degradation: 3, 8
- Lysine biosynthesis: 3, 2
- Glycerolipid metabolism: 3, 5
- Pyrimidine catabolism: 3, 2
- Fatty acid activation: 3, 4
- Glyoxylate Metabolism: 3, 2
- TCA cycle: 3, 6
- Coenzymes and prosthetic groups: 3, 3
- Glycolysis: 2, 2
- Tyrosine metabolism: 2, 1
- Propanoate metabolism: 2, 4
- Amino Acid Metabolism: 2, 3
- Glycine, serine and threonine metabolism: 2, 4
- Alternate Carbon and Nitrogen source, Amines and Polyamines Metabolism: 2, 3
- Other Amino Acid Metabolism: 2, 3
- Riboflavin metabolism: 2, 3
- Wood Ljungadhl Pathway: 2, 1
- Energy Metabolism: 2, 0
- Nucleotides: 2, 2
- Biomass and maintenance functions: 2, 3
- Gluconeogenesis: 2, 0
- Ubiquinone and other terpenoid-quinone biosynthesis: 1, 1
- Benzoate degradation: 1, 3
- Carbohydrate Metabolism: 1, 0
- Vitamins & Cofactor Biosynthesis: 1, 1
- Alternate Carbon, Butanediol Metabolism: 1, 3
- Pyruvate Met: 1, 1
- Purine metabolism (De novo): 1, 2
- Stickland Reaction: 1, 1
- Redox Metabolism: 1, 2
- Sulfur metabolism: 1, 1
- ATP-driven transport: 1, 3
- Cellulose Metabolism: 1, 1
- Other function: 1, 1
- Transport, ABC system: 1, 3
- Secondary transporters: 1, 0
- Folate biosynthesis: 1, 1
- Fructose and mannose metabolism: 1, 2
- Methane metabolism: 1, 2
- Respiratory chain: 1, 0
- One carbon pool by folate: 1, 2
- Glutathione metabolism: 1, 1
- Glycine, serine, alanine, and threonine metabolism: 1, 1
- Citrate cycle (TCA cycle): 1, 1
- Fatty acid elongation: 1, 6
- Channel-type facilitator: 1, 6
- Laminarine Metabolism: 1, 1
- Starch and sucrose metabolism: 1, 2
- 1 2 Propanediol Catabolism: 1, 1
- Inositol Metabolism: 1, 1
- Other: 1, 0
- Starch metabolism: 1, 1
- Vitamin B6 metabolism: 1, 1
- Raffinose Metabolism: 1, 1
- Alternate Carbon source: 1, 0
- Oxidoreduction of electron transfer metabolites: 1, 1
- SUCC transport: 1, 1
- FUM transport: 1, 0
- Lipopolysaccharide biosynthesis: 1, 1
- Cofactor and Prosthetic Group Metabolism: 1, 5
- Thiamine metabolism: 1, 1
- Tryptophan metabolism: 1, 1
- Aminosugar metabolism: 1, 1
- UREA CYCLE: 1, 7

Biomass reaction Biomass reaction: 0.000215957 10-Formyltetrahydrofolate + 0.497466 L-Alanine + 0.000215957 S-Adenosyl-L-methionine + 0.286451 L-Arginine + 0.233442 L-Asparagine + 0.233442 L-Aspartate + 52.4155 ATP + 0.00504062 Calcium + 0.00504062 Chloride + 0.000557809 Coenzyme A + 9.68419e-05 Co2+ + 0.129292 CTP + 0.000686609 Cu2+ + 0.0886878 L-Cysteine + 0.0253397 DATP + 0.0261638 DCTP + 0.0261638 DGTP + 0.0253397 DTTP + 0.000215957 Flavin adenine dinucleotide oxidized + 0.00650293 Fe2+ + 0.00756142 Fe3+ + 0.254849 L-Glutamine + 0.254849 L-Glutamate + 0.59329 Glycine + 0.208303 GTP + 47.0666 H2O + 0.0917461 L-Histidine + 0.281354 L-Isoleucine + 0.189029 Potassium + 0.436303 L-Leucine + 0.332324 L-Lysine + 0.148832 L-Methionine + 0.00840103 Magnesium + 0.000215957 5,10-Methylenetetrahydrofolate + 0.000669178 Mn2+ + 9.68419e-05 Menaquinol 8 + 0.00177318 Nicotinamide adenine dinucleotide + 0.000432883 Nicotinamide adenine dinucleotide phosphate + 0.179414 L-Phenylalanine + 0.214074 L-Proline + 0.000215957 Pyridoxal 5'-phosphate + 0.000215957 Riboflavin + 0.208977 L-Serine + 0.004201 Sulfate + 0.000215957 5,6,7,8-Tetrahydrofolate + 0.000215957 Thiamine diphosphate + 0.245675 L-Threonine + 0.0550478 L-Tryptophan + 0.133541 L-Tyrosine + 0.0968419 Undecaprenyl-diphospho-N-acetylmuramoyl-(N-acetylglucosamine)-L-ala-D-glu-meso-2,6-diaminopimeloyl-D-ala-D-ala + 0.139553 UTP + 0.409798 L-Valine + 0.000330231 Zinc => 52.2462 ADP + 52.2462 H+ + 52.242 Phosphate + 0.749462 Diphosphate